alpha-tomatine degradation in an organism or community that the file does not name
Subsystem of filtered-Reactions.tbl (DriesClose/Validation-PaRMMoSaHN), a genome-scale metabolic model of an organism or community that the file does not name. It holds 15 reactions and 3 genes.

- H2O + CELB => 2 beta-D-Glucose in the cytosol. cellobiose glucohydrolase (EC 3.2.1.21), encoded by HFBJIN_19315 or HFBJIN_23730 or HFBJIN_25475.
- H2O + CELB => 2 D-Glucose in the cytosol. cellobiose glucohydrolase (EC 3.2.1.21), encoded by HFBJIN_19315 or HFBJIN_23730 or HFBJIN_25475.
- H2O + alpha-Methyl-D-glucoside <=> D-Glucose + Methanol in the cytosol. beta-glucosidase (methyl-alpha-D-glucoside) (EC 3.2.1.21), encoded by HFBJIN_19315 or HFBJIN_23730 or HFBJIN_25475.
- H2O + beta-Methylglucoside <=> D-Glucose + Methanol in the cytosol. beta-glucosidase (EC 3.2.1.21), encoded by HFBJIN_19315 or HFBJIN_23730 or HFBJIN_25475.
- H2O + beta-D-Glucosyl-2-coumarinate => D-Glucose + 2-Coumarinate in the cytosol. beta-D-Glucosyl-2-coumarinate glucohydrolase (EC 3.2.1.21), encoded by HFBJIN_19315 or HFBJIN_23730 or HFBJIN_25475.
- H2O + D-Glucoside => D-Glucose + ROH in the cytosol. D-Glucoside glucohydrolase (EC 3.2.1.21), encoded by HFBJIN_19315 or HFBJIN_23730 or HFBJIN_25475.
- H2O + Cyanoglycoside => D-Glucose + Cyanohydrin in the cytosol. Cyanoglycoside glucohydrolase (EC 3.2.1.21), encoded by HFBJIN_19315 or HFBJIN_23730 or HFBJIN_25475.
- H2O + beta-Cellobiose => 2 beta-D-Glucose in the cytosol. cellobiose glucohydrolase (EC 3.2.1.21), encoded by HFBJIN_19315 or HFBJIN_23730 or HFBJIN_25475.
- H2O + alpha-Cellobiose => 2 ALPHA-D-GLUCOSE in the cytosol. cellobiose glucohydrolase (EC 3.2.1.21), encoded by HFBJIN_19315 or HFBJIN_23730 or HFBJIN_25475.
- H2O + Cyanoglycoside => beta-D-Glucose + Cyanohydrin in the cytosol. Cyanoglycoside glucohydrolase (EC 3.2.1.21), encoded by HFBJIN_19315 or HFBJIN_23730 or HFBJIN_25475.
- H2O + Cyanoglycoside => Cyanohydrin + ALPHA-D-GLUCOSE in the cytosol. Cyanoglycoside glucohydrolase (EC 3.2.1.21), encoded by HFBJIN_19315 or HFBJIN_23730 or HFBJIN_25475.
- H2O + beta-D-Glucosyl-2-coumarinate => beta-D-Glucose + 2-Coumarinate in the cytosol. beta-D-Glucosyl-2-coumarinate glucohydrolase (EC 3.2.1.21), encoded by HFBJIN_19315 or HFBJIN_23730 or HFBJIN_25475.
- H2O + beta-D-Glucosyl-2-coumarinate => 2-Coumarinate + ALPHA-D-GLUCOSE in the cytosol. beta-D-Glucosyl-2-coumarinate glucohydrolase (EC 3.2.1.21), encoded by HFBJIN_19315 or HFBJIN_23730 or HFBJIN_25475.
- H2O + Cellulose => beta-D-Glucose in the cytosol. 1,4-beta-D-Glucan glucohydrolase (EC 3.2.1.21), encoded by HFBJIN_19315 or HFBJIN_23730 or HFBJIN_25475.
- 499 H2O + Cellulose-e0 => 500 D-Glucose in the extracellular space. Extracellular cellulose degradation (EC 3.2.1.21), encoded by HFBJIN_19315 or HFBJIN_23730 or HFBJIN_25475.